Inositol phosphate metabolism in Terriglobus saanensis SP1PR4
Subsystem of KBase model GCF_000179915.2, a genome-scale metabolic model of Terriglobus saanensis SP1PR4. It holds 3 reactions and 2 genes.
The model file names no subsystems; reactions are grouped by the subsystem or pathway that their identifiers have in BiGG, VMH, KEGG or MetaCyc, so a group may be only a fragment of its pathway.

1. 1D-myo-Inositol 1-phosphate phosphohydrolase (rxn00881_c0), EC 3.1.3.25
   H2O + Inositol 1-phosphate → Phosphate + L-Inositol  (cytosol)
   Genes: ACIPR4_RS05860

2. myo-Inositol-1-phosphate synthase (rxn00609_c0)
   Inositol 1-phosphate ⇌ D-glucose-6-phosphate  (cytosol)
   Genes: ACIPR4_RS05070

3. 1D-myo-Inositol 4-phosphate phosphohydrolase (rxn00882_c0), EC 3.1.3.25
   H2O + Inositol 4-phosphate → Phosphate + L-Inositol  (cytosol)
   Genes: ACIPR4_RS05860

Genes: ACIPR4_RS05860, ACIPR4_RS05070